Tryptophan metabolism in Escherichia coli E2348 69
Subsystem of AGORA2 Escherichia coli E2348 69, a genome-scale metabolic model of Escherichia coli E2348 69, version 2.01. It holds 18 reactions and 28 genes.

1. 5-Hydroxy-L-Tryptophan Decarboxy-Lyase, EC 4.1.1.28
   5-hydroxy-L-tryptophan + proton => Carbon dioxide + Serotonin  (cytosol)
   Genes: WP_001005586.1 or L890_RS09450

2. 5-Hydroxykynurenamine Decarboxy-Lyase, EC 4.1.1.28
   5-hydroxykynurenine + proton => 5-Hydroxykynurenamine + Carbon dioxide  (cytosol)
   Genes: WP_001005586.1 or L890_RS09450

3. Acetyl Coenzyme A C-Acetyltransferase, EC 2.3.1.9
   2 Acetyl-CoA <=> Acetoacetyl-CoA + Coenzyme A  (cytosol)
   Genes: (WP_000531916.1 or L890_RS20345 or WP_000438704.1 or L890_RS20920 or L890_RS10995) or (L890_RS09360 or L890_RS10995 or L890_RS20920 or L890_RS20345 or WP_000786553.1 or WP_000656017.1)

4. anthranilate synthase, EC 4.1.3.27
   chorismate + L-glutamine => anthranilate + L-glutamate + proton + Pyruvate  (cytosol)
   Genes: 216593.1.1892_2_5.peg or 216593.1.1893_1.peg

5. anthranilate phosphoribosyltransferase, EC 2.4.2.18
   anthranilate + 5-Phospho-alpha-D-ribose 1-diphosphate => Diphosphate + N-(5-Phospho-D-ribosyl)anthranilate  (cytosol)
   Genes: 216593.1.1892_2_5.peg

6. phosphoribosylanthranilate isomerase, EC 5.3.1.24
   N-(5-Phospho-D-ribosyl)anthranilate <=> 1-(2-Carboxyphenylamino)-1-deoxy-D-ribulose 5-phosphate  (cytosol)
   Genes: 216593.1.1891_9_6.peg

7. indole-3-glycerol-phosphate synthase, EC 4.1.1.48
   1-(2-Carboxyphenylamino)-1-deoxy-D-ribulose 5-phosphate + proton => C-(3-Indolyl)-glycerol 3-phosphate + Carbon dioxide + Water  (cytosol)
   Genes: 216593.1.1891_9_6.peg

8. tryptophan synthase (indoleglycerol phosphate), EC 4.2.1.20
   C-(3-Indolyl)-glycerol 3-phosphate + L-serine => Glyceraldehyde 3-phosphate + Water + L-tryptophan  (cytosol)
   Genes: 216593.1.1889_10.peg or 216593.1.1890_11.peg

9. (1S,2R)-1-C-(indol-3-yl)glycerol 3-phosphate, EC 4.2.1.20
   C-(3-Indolyl)-glycerol 3-phosphate <=> Glyceraldehyde 3-phosphate + Indole  (cytosol)
   Genes: (L890_RS17125 and L890_RS17130) or L890_RS11435

10. tryptophan synthase (indole), EC 4.2.1.122, 4.2.1.20
   Indole + L-serine => Water + L-tryptophan  (cytosol)
   Genes: (L890_RS17125 and L890_RS17130) or L890_RS11435

11. L-Tryptophan Decarboxy-Lyase, EC 4.1.1.28
   proton + L-tryptophan => Carbon dioxide + Tryptamine  (cytosol)
   Genes: L890_RS09450 or WP_001005586.1

12. Tryptophan 2-monooxygenase, EC 1.13.12.3
   O2 + L-tryptophan => Carbon dioxide + Water + Indole-3-acetamide  (cytosol)

13. Tryptophanase (L-tryptophan) irreversible
   Water + L-tryptophan => Indole + Ammonium + Pyruvate  (cytosol)

14. anthranilate synthase 2, EC 4.1.3.27
   chorismate + Ammonium => anthranilate + Water + proton + Pyruvate  (cytosol)
   Genes: (L890_RS17115 and L890_RS17110) or (WP_000052189.1 or L890_RS11525)

15. 5-(2-Formylethyl)-4,6-dihydroxypicolinate: NADP+ Oxidoreductase
   5-(beta-Formylethyl)-4,6-dihydroxypicolinate + Water + Nicotinamide adenine dinucleotide phosphate <=> 5-(beta-Carboxyethyl)-4,6-dihydroxypicolinate + 2 proton + Nicotinamide adenine dinucleotide phosphate - reduced  (cytosol)
   Genes: WP_001289165.1 or L890_RS19310 or WP_000799949.1

16. 5-(2-Formylethyl)-4,6-dihydroxypicolinate: NAD+ Oxidoreductase
   5-(beta-Formylethyl)-4,6-dihydroxypicolinate + Water + Nicotinamide adenine dinucleotide <=> 5-(beta-Carboxyethyl)-4,6-dihydroxypicolinate + 2 proton + Nicotinamide adenine dinucleotide - reduced  (cytosol)
   Genes: WP_001289165.1 or L890_RS19310 or WP_000799949.1

17. Catalase, EC 1.11.1.6
   2 3-hydroxyanthranilate + 4 O2 => Cinnavalininate + 2 Hydrogen peroxide + 4 proton + 2 superoxide  (cytosol)
   Genes: L890_RS12685 or L890_RS13505

18. Picolinic Acid Decarboxylase, EC 4.1.1.45
   cis,cis-2-amino-3-(3-oxoprop-1-enyl)but-2-enedioate + proton => 2-aminomuconate 6-semialdehyde(1-) + Carbon dioxide  (cytosol)
   Genes: WP_001265681.1